Cell wall biosynthesis in Klebsiella pneumoniae VAKPC276
Subsystem of AGORA2 Klebsiella pneumoniae VAKPC276, a genome-scale metabolic model of Klebsiella pneumoniae VAKPC276, version 2.01. It holds 41 reactions and 41 genes.
Reactions are grouped by the subsystem they have in other AGORA2 strains.

- CMP + 2 proton + Plasmenylethanolamine ⇌ 1-Alkenyl-2-acylglycerol + CDP-ethanolamine(1-) in the cytoplasm. R07384, encoded by WP_002888562.1 or HK39_RS22160.
- Ethanolamine → Acetaldehyde + Ammonium in the cytoplasm. Ethanolamine ammonia-lyase (EC 4.3.1.7), encoded by HK39_RS23210 or HK39_RS01530 or HK39_RS01535 or HK39_RS23205 or HK39_RS16955 or WP_004150804.1.
- Ethanolamine + hydrogenphosphate → (2-Aminoethyl)phosphonate + Hydrogen peroxide in the cytoplasm. Ethanolamine phosphorylase (EC 4.99.1.-), encoded by HK39_RS08630 or HK39_RS02845 or HK39_RS13840.
- Acetyl-CoA + D-Glucosamine 1-phosphate → N-Acetyl-D-glucosamine 1-phosphate + Coenzyme A + proton in the cytoplasm. glucosamine-1-phosphate N-acetyltransferase (EC 2.3.1.157), encoded by HK39_RS24570 and HK39_RS24570.
- ATP + Ammonium + Undecaprenyl-diphospho-N-acetylmuramoyl-(N-acetylglucosamine)-L-alanyl-D-glutamyl-L-lysyl-D-alanyl-D-alanine → ADP + proton + hydrogenphosphate + Undecaprenyl-diphospho-N-acetylmuramoyl-(N-acetylglucosamine)-L-alanyl-D-glutaminyl-L-lysyl-D-alanyl-D-alanine in the cytoplasm. glutamine synthetase (uaaAgld) (EC 6.3.1.2), encoded by HK39_RS19990.
- Glycerol 3-phosphate + fa6coa,Iso-C16:0 CoA Isohexadecanoyl-CoA ⇌ 1-hexadecanoyl-sn-glycerol 3-phosphate + Coenzyme A in the cytoplasm. Hexadecanoyl(palmitoyl)-glycerol-3-phosphate O-acyltransferase, encoded by WP_002916866.1 or HK39_RS11040 or (HK39_RS14675 and HK39_RS0127075).
- D-Glucosamine 1-phosphate ⇌ D-Glucosamine 6-phosphate in the cytoplasm. phosphoglucosamine mutase (EC 5.4.2.10), encoded by HK39_RS13110 or WP_002918370.1.
- Glycerol 3-phosphate + Stearoyl-CoA (n-C18:0CoA) → 1-octadecanoyl-sn-glycerol 3-phosphate + Coenzyme A in the cytoplasm. Stearoyl-glycerol-3-phosphate O-acyltransferase, encoded by WP_002916866.1 or HK39_RS11040 or (HK39_RS14675 and HK39_RS0127075).
- Glycerol 3-phosphate + Tetradecanoyl-CoA (n-C14:0CoA) ⇌ 1-tetradecanoyl-sn-glycerol 3-phosphate + Coenzyme A in the cytoplasm. Tetradecanoyl-CoA(myristoyl)-glycerol-3-phosphate O-acyltransferase, encoded by HK39_RS11040 or WP_002916866.1 or (HK39_RS0127075 and HK39_RS14675).
- dTDP-4-dehydro-6-deoxy-alpha-D-glucose(2-) + L-glutamate → 2-Oxoglutarate + dTDP-4-amino-4,6-dideoxy-D-galactose in the cytoplasm. dTDP-4-amino-4,6-dideoxy-D-glucose transaminase (EC 2.6.1.59), encoded by HK39_RS06710.
- Acetyl-CoA + dTDP-4-amino-4,6-dideoxy-D-galactose → Coenzyme A + dTDP-4-acetamido-4,6-dideoxy-D-galactose + proton in the cytoplasm. dTDP-4-amino-4,6-dideoxy-D-glucose acetyltransferase (EC 2.3.1.210), encoded by HK39_RS06705.
- dTDP-4-dehydro-6-deoxy-alpha-D-glucose(2-) → dTDP-4-dehydro-6-deoxy-L-mannose(2-) in the cytoplasm. DTDP-4-Dehydrorhamnose 3, 5-Epimerase (EC 5.1.3.13), no gene assigned.
- Myristoyllipoteichoic acid (n=24), linked, unsubstituted + 24 UDP-N-acetyl-alpha-D-glucosamine(2-) ⇌ 24 proton + Myristoyllipoteichoic acid (n=24), linked, N-acetyl-D-glucosamine + 24 UDP in the cytoplasm. myristoyl-lipoteichoic acid synthesis (n=24), linked, N-acetylglucosamine substituted (EC 2.7.8.-), encoded by HK39_RS19480 or HK39_RS06675.
- Palmitoyllipoteichoic acid (n=24), linked, unsubstituted + 24 UDP-N-acetyl-alpha-D-glucosamine(2-) ⇌ 24 proton + Palmitoyllipoteichoic acid (n=24), linked, N-acetyl-D-glucosamine + 24 UDP in the cytoplasm. palmitoyl-lipoteichoic acid synthesis (n=24), linked, N-acetylglucosamine substituted (EC 2.7.8.-), encoded by HK39_RS19480 or HK39_RS06675.
- Stearoyllipoteichoic acid (n=24), linked, unsubstituted + 24 UDP-N-acetyl-alpha-D-glucosamine(2-) ⇌ 24 proton + Stearoyllipoteichoic acid (n=24), linked, N-acetyl-D-glucosamine + 24 UDP in the cytoplasm. stearoyl-lipoteichoic acid synthesis (n=24), linked, N-acetylglucosamine substituted (EC 2.7.8.-), encoded by HK39_RS19480 or HK39_RS06675.
- Anteisopentadecanoyllipoteichoic acid (n=24), linked, unsubstituted + 24 UDP-N-acetyl-alpha-D-glucosamine(2-) ⇌ Anteisopentadecanoyllipoteichoic acid (n=24), linked, N-acetyl-D-glucosamine + 24 proton + 24 UDP in the cytoplasm. anteisopentadecanoyl-lipoteichoic acid synthesis (n=24), linked, N-acetylglucosamine substituted (EC 2.7.8.-), encoded by HK39_RS06675 or HK39_RS19480.
- Anteisoheptadecanoyllipoteichoic acid (n=24), linked, unsubstituted + 24 UDP-N-acetyl-alpha-D-glucosamine(2-) ⇌ Anteisoheptadecanoyllipoteichoic acid (n=24), linked, N-acetyl-D-glucosamine + 24 proton + 24 UDP in the cytoplasm. anteisoheptadecanoyl-lipoteichoic acid synthesis (n=24), linked, N-acetylglucosamine substituted (EC 2.7.8.-), encoded by HK39_RS06675 or HK39_RS19480.
- Isotetradecanoyllipoteichoic acid (n=24), linked, unsubstituted + 24 UDP-N-acetyl-alpha-D-glucosamine(2-) ⇌ 24 proton + Isotetradecanoyllipoteichoic acid (n=24), linked, N-acetyl-D-glucosamine + 24 UDP in the cytoplasm. isotetradecanoyl-lipoteichoic acid synthesis (n=24), linked, N-acetylglucosamine substituted (EC 2.7.8.-), encoded by HK39_RS19480 or HK39_RS06675.
- Isopentadecanoyllipoteichoic acid (n=24), linked, unsubstituted + 24 UDP-N-acetyl-alpha-D-glucosamine(2-) ⇌ 24 proton + Isopentadecanoyllipoteichoic acid (n=24), linked, N-acetyl-D-glucosamine + 24 UDP in the cytoplasm. isopentadecanoyl-lipoteichoic acid synthesis (n=24), linked, N-acetylglucosamine substituted (EC 2.7.8.-), encoded by HK39_RS06675 or HK39_RS19480.
- Isohexadecanoyllipoteichoic acid (n=24), linked, unsubstituted + 24 UDP-N-acetyl-alpha-D-glucosamine(2-) ⇌ 24 proton + Isohexadecanoyllipoteichoic acid (n=24), linked, N-acetyl-D-glucosamine + 24 UDP in the cytoplasm. isohexadecanoyl-lipoteichoic acid synthesis (n=24), linked, N-acetylglucosamine substituted (EC 2.7.8.-), encoded by HK39_RS06675 or HK39_RS19480.
- Isoheptadecanoyllipoteichoic acid (n=24), linked, unsubstituted + 24 UDP-N-acetyl-alpha-D-glucosamine(2-) ⇌ 24 proton + Isoheptadecanoyllipoteichoic acid (n=24), linked, N-acetyl-D-glucosamine + 24 UDP in the cytoplasm. isoheptadecanoyl-lipoteichoic acid synthesis (n=24), linked, N-acetylglucosamine substituted (EC 2.7.8.-), encoded by HK39_RS19480 or HK39_RS06675.
- Peptidoglycan polymer (n-1 subunits) + Prenol-45n teichoic acid-alanine substituted ⇌ glycerol teichoic acid (n=45), linked, D-ala substituted + Undecaprenyl phosphate in the cytoplasm. Teichoic acid D-alanine substituted export, encoded by unknown gene and HK39_RS17835.
- UDP-N-acetyl-alpha-D-glucosamine(2-) + Undecaprenyl phosphate → UMP + Undecaprenyl diphospho N-acetyl-glucosamine in the cytoplasm. UDP-N-acetylglucosamine:undecaprenylphosphate N-acetylglucosamine -1-phosphate transferase (EC 2.7.8.33), encoded by HK39_RS06675 or HK39_RS19480.
- UDP-N-acetylmuramoyl-L-alanyl-gamma-D-glutamyl-L-lysyl-D-alanyl-D-alanine + Undecaprenyl phosphate → Undecaprenyl-diphospho-N-acetylmuramoyl-L-alanyl-gamma-D-glutamyl-L-lysyl-D-alanyl-D-alanine + UMP in the cytoplasm. phospho-N-acetylmuramoyl-pentapeptide-transferase (gamma-glutamate) (EC 2.7.8.13), encoded by WP_002888562.1 or HK39_RS22160.
- Undecaprenyl-diphospho-N-acetylmuramoyl-L-alanyl-gamma-D-glutamyl-L-lysyl-D-alanyl-D-alanine + UDP-N-acetyl-alpha-D-glucosamine(2-) → proton + Undecaprenyl-diphospho-N-acetylmuramoyl-(N-acetylglucosamine)-L-alanyl-gamma-D-glutamyl-L-lysyl-D-alanyl-D-alanine + UDP in the cytoplasm. UDP-N-acetylglucosamine-N-acetylmuramyl-(pentapeptide)pyrophosphoryl-undecaprenol N-acetylglucosamine transferase (EC 2.4.1.227), encoded by HK39_RS22145 or WP_002888566.1.
- ATP + Ammonium + Undecaprenyl-diphospho-N-acetylmuramoyl-(N-acetylglucosamine)-L-alanyl-gamma-D-glutamyl-L-lysyl-D-alanyl-D-alanine → ADP + proton + hydrogenphosphate + Undecaprenyl-diphospho-N-acetylmuramoyl-(N-acetylglucosamine)-L-alanyl-D-isoglutaminyl-L-lysyl-D-alanyl-D-alanine in the cytoplasm. glutamine synthetase (uaaGgla) (EC 6.3.1.2), encoded by HK39_RS19990.
- Undecaprenyl phosphate + UDP-N-acetylmuramoyl-L-alanyl-D-glutamyl-meso-2,6-diaminopimeloyl-D-alanyl-D-alanine → Undecaprenyl-diphospho-N-acetylmuramoyl-L-alanyl-D-glutamyl-meso-2,6-diaminopimeloyl-D-alanyl-D-alanine + UMP in the cytoplasm. phospho-N-acetylmuramoyl-pentapeptide-transferase (meso-2,6-diaminopimelate) (EC 2.7.8.13), encoded by WP_002888562.1 or HK39_RS22160.
- UDP-N-acetyl-alpha-D-glucosamine(2-) + Undecaprenyl-diphospho-N-acetylmuramoyl-L-alanyl-D-glutamyl-meso-2,6-diaminopimeloyl-D-alanyl-D-alanine → proton + Undecaprenyl-diphospho-N-acetylmuramoyl-(N-acetylglucosamine)-L-ala-D-glu-meso-2,6-diaminopimeloyl-D-ala-D-ala + UDP in the cytoplasm. UDP-N-acetylglucosamine-N-acetylmuramyl-(pentapeptide)pyrophosphoryl-undecaprenol N-acetylglucosamine transferase (EC 2.4.1.227), encoded by WP_002888566.1 or HK39_RS22145.
- ATP + Ammonium + Undecaprenyl-diphospho-N-acetylmuramoyl-(N-acetylglucosamine)-L-ala-D-glu-meso-2,6-diaminopimeloyl-D-ala-D-ala → ADP + proton + hydrogenphosphate + Undecaprenyl-diphospho-N-acetylmuramoyl-(N-acetylglucosamine)-L-alanyl-D-glutaminyl-meso-2,6-diaminopimeloyl-D-alanyl-D-alanine in the cytoplasm. glutamine synthetase (uaagmda) (EC 6.3.1.2), encoded by HK39_RS19990.
- Peptidoglycan polymer (n-1 subunits) + proton + Undecaprenyl-diphospho-N-acetylmuramoyl-(N-acetylglucosamine)-L-ala-D-glu-meso-2,6-diaminopimeloyl-D-ala-D-ala → Peptidoglycan polymer (n subunits) + Carbon dioxide + Undecaprenyl diphosphate in the cytoplasm. Peptidoglycan subunit synthesis, encoded by HK39_RS13780 or HK39_RS07405.
- Water + Undecaprenyl diphosphate → proton + hydrogenphosphate + Undecaprenyl phosphate in the cytoplasm. undecaprenyl-diphosphatase (EC 3.6.1.27), encoded by WP_004141974.1 or WP_004144532.1 or HK39_RS14665.
- Peptidoglycan polymer (n-1 subunits) + Prenol-45n teichoic acid-glucose substituted ⇌ glycerol teichoic acid (n=45), linked, glucose substituted + Undecaprenyl phosphate in the cytoplasm. Teichoic acid glucose substituted export, encoded by unknown gene and HK39_RS17835.
- Peptidoglycan polymer (n-1 subunits) + Prenol-45n teichoic acid ⇌ glycerol teichoic acid (n=45), linked, unsubstituted + Undecaprenyl phosphate in the cytoplasm. Teichoic acid unsubstituted export, encoded by unknown gene and HK39_RS17835.
- proton + Nicotinamide adenine dinucleotide phosphate - reduced + UDP-N-acetyl-3-O-(1-carboxyvinyl)-D-glucosamine → Nicotinamide adenine dinucleotide phosphate + UDP-N-acetylmuramate in the cytoplasm. UDP-N-acetylenolpyruvoylglucosamine reductase (EC 1.1.1.158), encoded by HK39_RS16120 or WP_002883510.1.
- L-alanine + ATP + UDP-N-acetylmuramate → ADP + proton + hydrogenphosphate + UDP-N-acetylmuramoyl-L-alanine in the cytoplasm. UDP-N-acetylmuramoyl-L-alanine synthetase (EC 6.3.2.8), encoded by HK39_RS22140 or WP_002903703.1 or WP_002895648.1.
- ATP + D-Glutamate + UDP-N-acetylmuramoyl-L-alanine → ADP + proton + hydrogenphosphate + UDP-N-acetylmuramoyl-L-alanyl-D-glutamate in the cytoplasm. UDP-N-acetylmuramoyl-L-alanyl-D-glutamate synthetase (EC 6.3.2.9), encoded by HK39_RS22155.
- ATP + L-lysine + UDP-N-acetylmuramoyl-L-alanyl-D-glutamate ⇌ ADP + proton + hydrogenphosphate + UDP-N-acetylmuramoyl-L-alanyl-alpha-D-glutamyl-L-lysine in the cytoplasm. UDP-N-acetylmuramoyl-L-alanyl-D-glutamate:L-lysine ligase, encoded by WP_002916490.1 or HK39_RS09920.
- meso-2,6-Diaminoheptanedioate + ATP + UDP-N-acetylmuramoyl-L-alanyl-D-glutamate → ADP + proton + hydrogenphosphate + UDP-N-acetylmuramoyl-L-alanyl-D-gamma-glutamyl-meso-2,6-diaminopimelate in the cytoplasm. UDP-N-acetylmuramoyl-L-alanyl-D-glutamyl-meso-2,6-diaminopimelate synthetase (EC 6.3.2.13), encoded by HK39_RS22170.
- D-Alanyl-D-alanine + ATP + UDP-N-acetylmuramoyl-L-alanyl-D-gamma-glutamyl-meso-2,6-diaminopimelate → ADP + proton + hydrogenphosphate + UDP-N-acetylmuramoyl-L-alanyl-D-glutamyl-meso-2,6-diaminopimeloyl-D-alanyl-D-alanine in the cytoplasm. UDP-N-acetylmuramoyl-L-alanyl-D-glutamyl-meso-2,6-diaminopimeloyl-D-alanyl-D-alanine synthetase (EC 6.3.2.15), no gene assigned.
- proton + Nicotinamide adenine dinucleotide - reduced + UDP-N-acetyl-3-O-(1-carboxyvinyl)-D-glucosamine → Nicotinamide adenine dinucleotide + UDP-N-acetylmuramate in the cytoplasm. UDP-N-acetylmuramate:NADP+ oxidoreductase, encoded by WP_002883510.1.
- Farnesyl diphosphate + 8 Isopentenyl diphosphate → 8 Diphosphate + Undecaprenyl diphosphate in the cytoplasm. Undecaprenyl diphosphate synthase (EC 2.5.1.31), encoded by HK39_RS07520.